beta-Lactam resistance - Lacticaseibacillus rhamnosus LOCK908
KEGG pathway lrc01501
Organism: Lacticaseibacillus rhamnosus LOCK908 (Prokaryotes > Bacteria > Bacilli > Lacticaseibacillus)
Projected from a reference pathway through KEGG orthologs, so not all of it need apply to this organism.
Class: Human Diseases > Drug resistance: antimicrobial

Interactions and regulation (reference wiring, genes placed by orthology)
LOCK908_2850 [penP] inhibits beta-Lactam antibiotics.
beta-Lactam antibiotics inhibits LOCK908_1549 [mrcA], LOCK908_0789 [pbp1b] and LOCK908_1818 [pbp2A].
beta-Lactam antibiotics indirectly activates LOCK908_0350 [oppA] group (LOCK908_0350 [oppA], LOCK908_2879 [oppA], LOCK908_0203 [oppA], LOCK908_1996 [oppA], LOCK908_1276 [oppA], LOCK908_2129 [oppA], LOCK908_1995 [oppB], LOCK908_2128 [oppB], LOCK908_1994 [oppC], LOCK908_2127 [oppC], LOCK908_1992 [oppD], LOCK908_2126 [oppD], LOCK908_1991 [oppF], LOCK908_2125 [oppF]).

Genes
LOCK908_0350: Oligopeptide ABC transporter, periplasmic oligopeptide-binding protein OppA [K15580]
LOCK908_2879: Oligopeptide ABC transporter, periplasmic oligopeptide-binding protein OppA [K15580]
LOCK908_0203: Oligopeptide ABC transporter, periplasmic oligopeptide-binding protein OppA [K15580]
LOCK908_1996: Oligopeptide ABC transporter, periplasmic oligopeptide-binding protein OppA [K15580]
LOCK908_1276: Oligopeptide ABC transporter, periplasmic oligopeptide-binding protein OppA [K15580]
LOCK908_2129: Oligopeptide ABC transporter, periplasmic oligopeptide-binding protein OppA [K15580]
LOCK908_1995: Oligopeptide transport system permease protein OppB [K15581]
LOCK908_2128: Oligopeptide transport system permease protein OppB [K15581]
LOCK908_1994: Oligopeptide transport system permease protein OppC [K15582]
LOCK908_2127: Oligopeptide transport system permease protein OppC [K15582]
LOCK908_1992: Oligopeptide transport ATP-binding protein OppD [K15583]
LOCK908_2126: Oligopeptide transport ATP-binding protein OppD [K15583]
LOCK908_1991: Oligopeptide transport ATP-binding protein OppF [K10823]
LOCK908_2125: Oligopeptide transport ATP-binding protein OppF [K10823]
LOCK908_2850: Beta-lactamase class A [K17836; EC 3.5.2.6]
LOCK908_1549: Multimodular transpeptidase-transglycosylase/Penicillin-binding protein [K05366; EC 2.4.99.28, 3.4.16.4]
LOCK908_0789: Multimodular transpeptidase-transglycosylase [K03693]
LOCK908_1818: Multimodular transpeptidase-transglycosylase [K12555; EC 2.4.99.28, 3.4.16.4]
